Cardiolipin Biosynthesis CL(i-13:0/i-16:0/i-17:0/a-25:0) (SMP0058388, PW059313)

Organism: Homo sapiens
Category: Disease

Steps:
1. NADH + Dihydroxyacetone phosphate + Hydrogen Ion => NAD + Glycerol 3-phosphate; enzyme: Glycerol-3-phosphate dehydrogenase [NAD(+)], cytoplasmic (GPD1)
2. Isotridecanoyl-CoA + Glycerol 3-phosphate => Coenzyme A + LPA(i-13:0/0:0); enzyme: Glycerol-3-phosphate acyltransferase 1, mitochondrial (GPAM)
3. LPA(i-13:0/0:0) + Isohexadecanoyl-CoA => Coenzyme A + PA(i-13:0/i-16:0); enzyme: 1-acyl-sn-glycerol-3-phosphate acyltransferase epsilon (AGPAT5)
4. PA(i-13:0/i-16:0) + Cytidine triphosphate => CDP-DG(i-13:0/i-16:0) + Pyrophosphate; enzyme: Phosphatidate cytidylyltransferase 2 (CDS2); EC 2.7.7.41
5. CDP-DG(i-13:0/i-16:0) + Glycerol 3-phosphate => Cytidine monophosphate + PGP(i-13:0/i-16:0); enzyme: CDP-diacylglycerol--glycerol-3-phosphate 3-phosphatidyltransferase, mitochondrial (PGS1); EC 2.7.8.5
6. Water + PGP(i-13:0/i-16:0) => PG(i-13:0/i-16:0) + Phosphate; enzyme: Phosphatidylglycerophosphatase and protein-tyrosine phosphatase 1 (PTPMT1)
7. PG(i-13:0/i-16:0) + CDP-DG(i-17:0/a-25:0) => Cytidine monophosphate + CL(i-13:0/i-16:0/i-17:0/a-25:0); enzyme: Cardiolipin synthase (CRLS1)

Linked pathways:
Glycolysis via Dihydroxyacetone phosphate

Proteins:
Phosphatidate cytidylyltransferase 2 (CDS2, O95674); Cardiolipin synthase (CRLS1, Q9UJA2); CDP-diacylglycerol--glycerol-3-phosphate 3-phosphatidyltransferase, mitochondrial (PGS1, Q32NB8); Glycerol-3-phosphate acyltransferase 1, mitochondrial (GPAM, Q9HCL2); Glycerol-3-phosphate dehydrogenase [NAD(+)], cytoplasmic (GPD1, P21695); Phosphatidylglycerophosphatase and protein-tyrosine phosphatase 1 (PTPMT1, Q8WUK0); 1-acyl-sn-glycerol-3-phosphate acyltransferase epsilon (AGPAT5, Q9NUQ2)

Metabolites:
CDP-DG(i-13:0/i-16:0); CDP-DG(i-17:0/a-25:0); CL(i-13:0/i-16:0/i-17:0/a-25:0); Coenzyme A; Cytidine monophosphate; Cytidine triphosphate; Dihydroxyacetone phosphate; Glycerol 3-phosphate; Hydrogen Ion; Isohexadecanoyl-CoA; Isotridecanoyl-CoA; LPA(i-13:0/0:0); NAD; NADH; PA(i-13:0/i-16:0); PG(i-13:0/i-16:0); PGP(i-13:0/i-16:0); Phosphate; Pyrophosphate; Water

Description:
Cardiolipin (CL) is an important component of the inner mitochondrial membrane where it constitutes about 20% of the total lipid composition. It is essential for the optimal function of numerous enzymes that are involved in mitochondrial energy metabolism. (Wikipedia) Cardiolipin biosynthesis occurs mainly in the mitochondria, but there also exists an alternative synthesis route for CDP-diacylglycerol that takes place in the endoplasmic reticulum. This second route may supplement this pathway. All membrane-localized enzymes are coloured dark green in the image. First, dihydroxyacetone phosphate (or glycerone phosphate) from glycolysis is used by the cytosolic enzyme glycerol-3-phosphate dehydrogenase [NAD(+)] to synthesize sn-glycerol 3-phosphate. Second, the mitochondrial outer membrane enzyme glycerol-3-phosphate acyltransferase esterifies an acyl-group to the sn-1 position of sn-glycerol 3-phosphate to form 1-acyl-sn-glycerol 3-phosphate (lysophosphatidic acid or LPA). Third, the enzyme 1-acyl-sn-glycerol-3-phosphate acyltransferase converts LPA into phosphatidic acid (PA or 1,2-diacyl-sn-glycerol 3-phosphate) by esterifying an acyl-group to the sn-2 position of the glycerol backbone. PA is then transferred to the inner mitochondrial membrane to continue cardiolipin synthesis. Fourth, magnesium-dependent phosphatidate cytidylyltransferase catalyzes the conversion of PA into CDP-diacylglycerol. Fifth, CDP-diacylglycerol--glycerol-3-phosphate 3-phosphatidyltransferase synthesizes phosphatidylglycerophosphate (PGP). Sixth, phosphatidylglycerophosphatase and protein-tyrosine phosphatase dephosphorylates PGP to form phosphatidylglycerol (PG). Last, cardiolipin synthase catalyzes the synthesis of cardiolipin by transferring a phosphatidyl group from a second CDP-diacylglycerol to PG. It requires a divalent metal cation cofactor. Newly synthesized cardiolipins undergo remodeling, a process carried out by the enzyme tafazzin. A mutated tafazzin gene disrupts this post-synthetic remodeling and causes Barth syndrome (BTHS), an X-linked human disease (PMID: 16973164). BTHS patients seem to lack acyl specificity and consequently, many potential cardiolipin species can exist (PMID: 16226238).

References:
PMID 16678169, PMID 21173190, PMID 22409430, PMID 18238778, PMID 16460752, PMID 24549054, PMID 7772607, PMID 14702039, PMID 17974005